AGORA2 Streptococcus agalactiae FSL S3 026: Fatty acid synthesis
Organism: Streptococcus agalactiae FSL S3 026
120 reactions and 9 genes.

1. 10-methyl-undecanoyl-ACPmalonyl-[acyl-carrier-protein] C-acyltransferase (decarboxylating) (3OAS10M11), EC 2.3.1.41
   10-methyl-undecanoyl-ACP + proton + Malonyl-[acyl-carrier protein] → 12-methyl-3-oxo-tridecanoyl-ACP + acyl carrier protein + Carbon dioxide  (cytosol)
   Genes: SAG0012_RS0100725 and (SAG0012_RS0107055 or SAG0012_RS0100750)

2. 12-methyl-3-oxo-tridecanoyl-ACPNADP+ oxidoreductase (3OAR12M13), EC 1.1.1.100
   12-methyl-3-oxo-tridecanoyl-ACP + proton + Nicotinamide adenine dinucleotide phosphate - reduced ⇌ 12-methyl-3-hydroxy-tridecanoyl-ACP + Nicotinamide adenine dinucleotide phosphate  (cytosol)
   Genes: SAG0012_RS0100745 or SAG0012_RS0107020

3. 12-methyl-tridecanoyl-ACPmalonyl-[acyl-carrier-protein] C-acyltransferase (decarboxylating) (3OAS12M13), EC 2.3.1.41
   12-methyl-tridecanoyl-ACP + proton + Malonyl-[acyl-carrier protein] → 14-methyl-3-oxo-pentadecanoyl-ACP + acyl carrier protein + Carbon dioxide  (cytosol)
   Genes: (SAG0012_RS0107055 or SAG0012_RS0100750) and SAG0012_RS0100725

4. 14-methyl-3-oxo-pentadecanoyl-ACPNADP+ oxidoreductase (3OAR14M15), EC 1.1.1.100
   14-methyl-3-oxo-pentadecanoyl-ACP + proton + Nicotinamide adenine dinucleotide phosphate - reduced ⇌ 14-methyl-3-hydroxy-pentadecanoyl-ACP + Nicotinamide adenine dinucleotide phosphate  (cytosol)
   Genes: SAG0012_RS0107020 or SAG0012_RS0100745

5. 2-methylpropionyl-ACPmalonyl-[acyl-carrier-protein] C-acyltransferase (decarboxylating) (3OAS2M3), EC 2.3.1.41
   2-methylpropionyl-ACP,isobutyryl-ACP + proton + Malonyl-[acyl-carrier protein] → 4-methyl-3-oxo-pentanoyl-ACP + acyl carrier protein + Carbon dioxide  (cytosol)
   Genes: SAG0012_RS0100725 and (SAG0012_RS0100750 or SAG0012_RS0107055)

6. 4-methyl-3-oxo-pentanoyl-ACPNADP+ oxidoreductase (3OAR4M5), EC 1.1.1.100
   4-methyl-3-oxo-pentanoyl-ACP + proton + Nicotinamide adenine dinucleotide phosphate - reduced ⇌ 4-methyl-3-hydroxy-pentanoyl-ACP + Nicotinamide adenine dinucleotide phosphate  (cytosol)
   Genes: SAG0012_RS0107020 or SAG0012_RS0100745

7. 3-methylbutanoyl-ACPmalonyl-[acyl-carrier-protein] C-acyltransferase (decarboxylating) (3OAS3M4), EC 2.3.1.41
   3-methylbutanoyl-ACP,isovaleryl-ACP + proton + Malonyl-[acyl-carrier protein] → 5-methyl-3-oxo-hexanoyl-ACP + acyl carrier protein + Carbon dioxide  (cytosol)
   Genes: SAG0012_RS0100725 and (SAG0012_RS0100750 or SAG0012_RS0107055)

8. 5-methyl-3-oxo-hexanoyl-ACPNADP+ oxidoreductase (3OAR5M6), EC 1.1.1.100
   5-methyl-3-oxo-hexanoyl-ACP + proton + Nicotinamide adenine dinucleotide phosphate - reduced ⇌ 5-methyl-3-hydroxy-hexanoyl-ACP + Nicotinamide adenine dinucleotide phosphate  (cytosol)
   Genes: SAG0012_RS0100745 or SAG0012_RS0107020

9. 5-methyl-3-hydroxy-hexanoyl-ACP hydro-lyase (3HAD5M6), EC 4.2.1.59
   5-methyl-3-hydroxy-hexanoyl-ACP → 5-methyl-trans-hex-2-enoyl-ACP + Water  (cytosol)

10. 5mthex2eACP[c][e]:nad[c]P+ oxidoreductase (A-specific) (EAR5M6), EC 1.3.1.10
   5-methyl-trans-hex-2-enoyl-ACP + proton + Nicotinamide adenine dinucleotide phosphate - reduced → 5-methyl-hexanoyl-ACP + Nicotinamide adenine dinucleotide phosphate  (cytosol)

11. 5-methyl-hexanoyl-ACPmalonyl-[acyl-carrier-protein] C-acyltransferase (decarboxylating) (3OAS5M6), EC 2.3.1.41
   5-methyl-hexanoyl-ACP + proton + Malonyl-[acyl-carrier protein] → 7-methyl-3-oxo-octanoyl-ACP + acyl carrier protein + Carbon dioxide  (cytosol)
   Genes: SAG0012_RS0100725 and (SAG0012_RS0107055 or SAG0012_RS0100750)

12. 7-methyl-3-oxo-octanoyl-ACPNADP+ oxidoreductase (3OAR7M8), EC 1.1.1.100
   7-methyl-3-oxo-octanoyl-ACP + proton + Nicotinamide adenine dinucleotide phosphate - reduced ⇌ 7-methyl-3-hydroxy-octanoyl-ACP + Nicotinamide adenine dinucleotide phosphate  (cytosol)
   Genes: SAG0012_RS0107020 or SAG0012_RS0100745

13. 7-methyl-3-hydroxy-octanoyl-ACP hydro-lyase (3HAD7M8), EC 4.2.1.59
   7-methyl-3-hydroxy-octanoyl-ACP → 7-methyl-trans-oct-2-enoyl-ACP + Water  (cytosol)

14. 7mtoct2eACP[c][e]:nad[c]P+ oxidoreductase (A-specific) (EAR7M8), EC 1.3.1.10
   7-methyl-trans-oct-2-enoyl-ACP + proton + Nicotinamide adenine dinucleotide phosphate - reduced → 7-methyl-octanoyl-ACP + Nicotinamide adenine dinucleotide phosphate  (cytosol)

15. 7-methyl-octanoyl-ACPmalonyl-[acyl-carrier-protein] C-acyltransferase (decarboxylating) (3OAS7M8), EC 2.3.1.41
   7-methyl-octanoyl-ACP + proton + Malonyl-[acyl-carrier protein] → 9-methyl-3-oxo-decanoyl-ACP + acyl carrier protein + Carbon dioxide  (cytosol)
   Genes: (SAG0012_RS0100750 or SAG0012_RS0107055) and SAG0012_RS0100725

16. 9-methyl-3-oxo-decanoyl-ACPNADP+ oxidoreductase (3OAR9M10), EC 1.1.1.100
   9-methyl-3-oxo-decanoyl-ACP + proton + Nicotinamide adenine dinucleotide phosphate - reduced ⇌ 9-methyl-3-hydroxy-decanoyl-ACP + Nicotinamide adenine dinucleotide phosphate  (cytosol)
   Genes: SAG0012_RS0107020 or SAG0012_RS0100745

17. 9-methyl-3-hydroxy-decanoyl-ACP hydro-lyase (3HAD9M10), EC 4.2.1.59
   9-methyl-3-hydroxy-decanoyl-ACP → 9-methyl-trans-dec-2-enoyl-ACP + Water  (cytosol)

18. 9-methyl-trans-dec-2-enoyl-ACPNAD+ oxidoreductase (A-specific) (EAR9M10x), EC 1.3.1.9
   9-methyl-trans-dec-2-enoyl-ACP + proton + Nicotinamide adenine dinucleotide - reduced → 9-methyl-decanoyl-ACP + Nicotinamide adenine dinucleotide  (cytosol)

19. 9-methyl-decanoyl-ACPmalonyl-[acyl-carrier-protein] C-acyltransferase (decarboxylating) (3OAS9M10), EC 2.3.1.41
   9-methyl-decanoyl-ACP + proton + Malonyl-[acyl-carrier protein] → 11-methyl-3-oxo-dodecanoyl-ACP + acyl carrier protein + Carbon dioxide  (cytosol)
   Genes: (SAG0012_RS0107055 or SAG0012_RS0100750) and SAG0012_RS0100725

20. 11-methyl-3-oxo-dodecanoyl-ACPNADP+ oxidoreductase (3OAR11M12), EC 1.1.1.100
   11-methyl-3-oxo-dodecanoyl-ACP + proton + Nicotinamide adenine dinucleotide phosphate - reduced ⇌ 11-methyl-3-hydroxy-dodecanoyl-ACP + Nicotinamide adenine dinucleotide phosphate  (cytosol)
   Genes: SAG0012_RS0100745 or SAG0012_RS0107020

21. 11-methyl-3-hydroxy-dodecanoyl-ACP hydro-lyase (3HAD11M12), EC 4.2.1.59
   11-methyl-3-hydroxy-dodecanoyl-ACP → 11-methyl-trans-dodec-2-enoyl-ACP + Water  (cytosol)

22. 11-methyl-trans-dodec-2-enoyl-ACPNAD+ oxidoreductase (A-specific) (EAR11M12x), EC 1.3.1.9
   11-methyl-trans-dodec-2-enoyl-ACP + proton + Nicotinamide adenine dinucleotide - reduced → 11-methyl-dodecanoyl-ACP + Nicotinamide adenine dinucleotide  (cytosol)

23. 11-methyl-dodecanoyl-ACPmalonyl-[acyl-carrier-protein] C-acyltransferase (decarboxylating) (3OAS11M12), EC 2.3.1.41
   11-methyl-dodecanoyl-ACP + proton + Malonyl-[acyl-carrier protein] → 13-methyl-3-oxo-tetra-decanoyl-ACP + acyl carrier protein + Carbon dioxide  (cytosol)
   Genes: (SAG0012_RS0107055 or SAG0012_RS0100750) and SAG0012_RS0100725

24. 13-methyl-3-oxo-tetra-decanoyl-ACPNADP+ oxidoreductase (3OAR13M14), EC 1.1.1.100
   13-methyl-3-oxo-tetra-decanoyl-ACP + proton + Nicotinamide adenine dinucleotide phosphate - reduced ⇌ 13-methyl-3-hydroxy-tetra-decanoyl-ACP + Nicotinamide adenine dinucleotide phosphate  (cytosol)
   Genes: SAG0012_RS0107020 or SAG0012_RS0100745

25. 13-methyl-3-hydroxy-tetra-decanoyl-ACP hydro-lyase (3HAD13M14), EC 4.2.1.59
   13-methyl-3-hydroxy-tetra-decanoyl-ACP → 13-methyl-trans-tetra-dec-2-enoyl-ACP + Water  (cytosol)

26. 13-methyl-trans-tetra-dec-2-enoyl-ACPNAD+ oxidoreductase (A-specific) (EAR13M14x), EC 1.3.1.9
   13-methyl-trans-tetra-dec-2-enoyl-ACP + proton + Nicotinamide adenine dinucleotide - reduced → 13-methyl-tetra-decanoyl-ACP + Nicotinamide adenine dinucleotide  (cytosol)

27. 13-methyl-tetra-decanoyl-ACPmalonyl-[acyl-carrier-protein] C-acyltransferase (decarboxylating) (3OAS13M14), EC 2.3.1.41
   13-methyl-tetra-decanoyl-ACP + proton + Malonyl-[acyl-carrier protein] → 15-methyl-3-oxo-hexa-decanoyl-ACP + acyl carrier protein + Carbon dioxide  (cytosol)
   Genes: (SAG0012_RS0100750 or SAG0012_RS0107055) and SAG0012_RS0100725

28. 15-methyl-3-oxo-hexa-decanoyl-ACPNADP+ oxidoreductase (3OAR15M16), EC 1.1.1.100
   15-methyl-3-oxo-hexa-decanoyl-ACP + proton + Nicotinamide adenine dinucleotide phosphate - reduced ⇌ 15-methyl-3-hydroxy-hexa-decanoyl-ACP + Nicotinamide adenine dinucleotide phosphate  (cytosol)
   Genes: SAG0012_RS0100745 or SAG0012_RS0107020

29. 15-methyl-3-hydroxy-hexa-decanoyl-ACP hydro-lyase (3HAD15M16), EC 4.2.1.59
   15-methyl-3-hydroxy-hexa-decanoyl-ACP → 15-methyl-trans-hexa-dec-2-enoyl-ACP + Water  (cytosol)

30. 15mtpalm2eACP[c][e]:nad[c]P+ oxidoreductase (A-specific) (EAR15M16), EC 1.3.1.10
   15-methyl-trans-hexa-dec-2-enoyl-ACP + proton + Nicotinamide adenine dinucleotide phosphate - reduced → 15-methyl-hexa-decanoyl-ACP + Nicotinamide adenine dinucleotide phosphate  (cytosol)

31. 4-methyl-3-oxo-hexanoyl-ACPmalonyl-[acyl-carrier-protein] C-acyltransferase (decarboxylating) (3OAS4M3O6), EC 2.3.1.41
   2-methylbutanoyl-ACP,2-methylbutyryl-ACP + proton + Malonyl-[acyl-carrier protein] → 4-methyl-3-oxo-hexanoyl-ACP + acyl carrier protein + Carbon dioxide  (cytosol)
   Genes: SAG0012_RS0100725 and (SAG0012_RS0100750 or SAG0012_RS0107055)

32. 4-methyl-3-oxo-hexanoyl-ACPNADP+ oxidoreductase (3OAR4M6), EC 1.1.1.100
   4-methyl-3-oxo-hexanoyl-ACP + proton + Nicotinamide adenine dinucleotide phosphate - reduced ⇌ 4-methyl-3-hydroxy-hexanoyl-ACP + Nicotinamide adenine dinucleotide phosphate  (cytosol)
   Genes: SAG0012_RS0107020 or SAG0012_RS0100745

33. 4-methyl-3-hydroxy-hexanoyl-ACP hydro-lyase (3HAD4M6), EC 4.2.1.59
   4-methyl-3-hydroxy-hexanoyl-ACP → 4-methyl-trans-hex-2-enoyl-ACP + Water  (cytosol)

34. 4mthex2eACP[c][e]:nad[c]P+ oxidoreductase (A-specific) (EAR4M6), EC 1.3.1.10
   4-methyl-trans-hex-2-enoyl-ACP + proton + Nicotinamide adenine dinucleotide phosphate - reduced → 4-methyl-hexanoyl-ACP + Nicotinamide adenine dinucleotide phosphate  (cytosol)

35. 4-methyl-hexanoyl-ACPmalonyl-[acyl-carrier-protein] C-acyltransferase (decarboxylating) (3OAS4M6), EC 2.3.1.41
   4-methyl-hexanoyl-ACP + proton + Malonyl-[acyl-carrier protein] → 6-methyl-3-oxo-octanoyl-ACP + acyl carrier protein + Carbon dioxide  (cytosol)
   Genes: SAG0012_RS0100725 and (SAG0012_RS0100750 or SAG0012_RS0107055)

36. 6-methyl-3-oxo-octanoyl-ACPNADP+ oxidoreductase (3OAR6M8), EC 1.1.1.100
   6-methyl-3-oxo-octanoyl-ACP + proton + Nicotinamide adenine dinucleotide phosphate - reduced ⇌ 6-methyl-3-hydroxy-octanoyl-ACP + Nicotinamide adenine dinucleotide phosphate  (cytosol)
   Genes: SAG0012_RS0107020 or SAG0012_RS0100745

37. 6-methyl-3-hydroxy-octanoyl-ACP hydro-lyase (3HAD6M8), EC 4.2.1.59
   6-methyl-3-hydroxy-octanoyl-ACP → 6-methyl-trans-oct-2-enoyl-ACP + Water  (cytosol)

38. 6-methyl-trans-oct-2-enoyl-ACPNAD+ oxidoreductase (A-specific) (EAR6M8x), EC 1.3.1.9
   6-methyl-trans-oct-2-enoyl-ACP + proton + Nicotinamide adenine dinucleotide - reduced → 6-methyl-octanoyl-ACP + Nicotinamide adenine dinucleotide  (cytosol)

39. 6-methyl-octanoyl-ACPmalonyl-[acyl-carrier-protein] C-acyltransferase (decarboxylating) (3OAS6M8), EC 2.3.1.41
   6-methyl-octanoyl-ACP + proton + Malonyl-[acyl-carrier protein] → 8-methyl-3-oxo-decanoyl-ACP + acyl carrier protein + Carbon dioxide  (cytosol)
   Genes: SAG0012_RS0100725 and (SAG0012_RS0107055 or SAG0012_RS0100750)

40. 8-methyl-3-oxo-decanoyl-ACPNADP+ oxidoreductase (3OAR8M10), EC 1.1.1.100
   8-methyl-3-oxo-decanoyl-ACP + proton + Nicotinamide adenine dinucleotide phosphate - reduced ⇌ 8-methyl-3-hydroxy-decanoyl-ACP + Nicotinamide adenine dinucleotide phosphate  (cytosol)
   Genes: SAG0012_RS0107020 or SAG0012_RS0100745

41. 8-methyl-3-hydroxy-decanoyl-ACP hydro-lyase (3HAD8M10), EC 4.2.1.59
   8-methyl-3-hydroxy-decanoyl-ACP → 8-methyl-trans-dec-2-enoyl-ACP + Water  (cytosol)

42. 8-methyl-trans-dec-2-enoyl-ACPNAD+ oxidoreductase (A-specific) (EAR8M10x), EC 1.3.1.9
   8-methyl-trans-dec-2-enoyl-ACP + proton + Nicotinamide adenine dinucleotide - reduced → 8-methyl-decanoyl-ACP + Nicotinamide adenine dinucleotide  (cytosol)

43. 8-methyl-decanoyl-ACPmalonyl-[acyl-carrier-protein] C-acyltransferase (decarboxylating) (3OAS8M10), EC 2.3.1.41
   8-methyl-decanoyl-ACP + proton + Malonyl-[acyl-carrier protein] → 10-methyl-3-oxo-dodecanoyl-ACP + acyl carrier protein + Carbon dioxide  (cytosol)
   Genes: SAG0012_RS0100725 and (SAG0012_RS0107055 or SAG0012_RS0100750)

44. 10-methyl-3-oxo-dodecanoyl-ACPNADP+ oxidoreductase (3OAR10M12), EC 1.1.1.100
   10-methyl-3-oxo-dodecanoyl-ACP + proton + Nicotinamide adenine dinucleotide phosphate - reduced ⇌ 10-methyl-3-hydroxy-dodecanoyl-ACP + Nicotinamide adenine dinucleotide phosphate  (cytosol)
   Genes: SAG0012_RS0107020 or SAG0012_RS0100745

45. 10-methyl-3-hydroxy-dodecanoyl-ACP hydro-lyase (3HAD10M12), EC 4.2.1.59
   10-methyl-3-hydroxy-dodecanoyl-ACP → 10-methyl-trans-dodec-2-enoyl-ACP + Water  (cytosol)

46. 10mtddec2eACP[c][e]:nad[c]P+ oxidoreductase (A-specific) (EAR10M12), EC 1.3.1.10
   10-methyl-trans-dodec-2-enoyl-ACP + proton + Nicotinamide adenine dinucleotide phosphate - reduced → 10-methyl-dodecanoyl-ACP + Nicotinamide adenine dinucleotide phosphate  (cytosol)

47. 10-methyl-dodecanoyl-ACPmalonyl-[acyl-carrier-protein] C-acyltransferase (decarboxylating) (3OAS10M12), EC 2.3.1.41
   10-methyl-dodecanoyl-ACP + proton + Malonyl-[acyl-carrier protein] → 12-methyl-3-oxo-tetra-decanoyl-ACP + acyl carrier protein + Carbon dioxide  (cytosol)
   Genes: SAG0012_RS0100725 and (SAG0012_RS0100750 or SAG0012_RS0107055)

48. 12-methyl-3-oxo-tetra-decanoyl-ACPNADP+ oxidoreductase (3OAR12M14), EC 1.1.1.100
   12-methyl-3-oxo-tetra-decanoyl-ACP + proton + Nicotinamide adenine dinucleotide phosphate - reduced ⇌ 12-methyl-3-hydroxy-tetra-decanoyl-ACP + Nicotinamide adenine dinucleotide phosphate  (cytosol)
   Genes: SAG0012_RS0100745 or SAG0012_RS0107020

49. 12-methyl-3-hydroxy-tetra-decanoyl-ACP hydro-lyase (3HAD12M14), EC 4.2.1.59
   12-methyl-3-hydroxy-tetra-decanoyl-ACP → 12-methyl-trans-tetra-dec-2-enoyl-ACP + Water  (cytosol)

50. 12-methyl-trans-tetra-dec-2-enoyl-ACPNAD+ oxidoreductase (A-specific) (EAR12M14x), EC 1.3.1.9
   12-methyl-trans-tetra-dec-2-enoyl-ACP + proton + Nicotinamide adenine dinucleotide - reduced → 12-methyl-tetra-decanoyl-ACP + Nicotinamide adenine dinucleotide  (cytosol)

51. 12-methyl-tetra-decanoyl-ACPmalonyl-[acyl-carrier-protein] C-acyltransferase (decarboxylating) (3OAS12M14), EC 2.3.1.41
   12-methyl-tetra-decanoyl-ACP + proton + Malonyl-[acyl-carrier protein] → 14-methyl-3-oxo-hexa-decanoyl-ACP + acyl carrier protein + Carbon dioxide  (cytosol)
   Genes: (SAG0012_RS0100750 or SAG0012_RS0107055) and SAG0012_RS0100725

52. 14-methyl-3-oxo-hexa-decanoyl-ACPNADP+ oxidoreductase (3OAR14M16), EC 1.1.1.100
   14-methyl-3-oxo-hexa-decanoyl-ACP + proton + Nicotinamide adenine dinucleotide phosphate - reduced ⇌ 14-methyl-3-hydroxy-hexa-decanoyl-ACP + Nicotinamide adenine dinucleotide phosphate  (cytosol)
   Genes: SAG0012_RS0107020 or SAG0012_RS0100745

53. 14-methyl-3-hydroxy-hexa-decanoyl-ACP hydro-lyase (3HAD14M16), EC 4.2.1.59
   14-methyl-3-hydroxy-hexa-decanoyl-ACP → 14-methyl-trans-hexa-dec-2-enoyl-ACP + Water  (cytosol)

54. 14mtpalm2eACP[c][e]:nad[c]P+ oxidoreductase (A-specific) (EAR14M16), EC 1.3.1.10
   14-methyl-trans-hexa-dec-2-enoyl-ACP + proton + Nicotinamide adenine dinucleotide phosphate - reduced → 14-methyl-hexa-decanoyl-ACP + Nicotinamide adenine dinucleotide phosphate  (cytosol)

55. 4-methyl-pentanoyl-ACPmalonyl-[acyl-carrier-protein] C-acyltransferase (decarboxylating) (3OAS4M5), EC 2.3.1.41
   4-methyl-pentanoyl-ACP + proton + Malonyl-[acyl-carrier protein] → 6-methyl-3-oxo-heptanoyl-ACP + acyl carrier protein + Carbon dioxide  (cytosol)
   Genes: (SAG0012_RS0107055 or SAG0012_RS0100750) and SAG0012_RS0100725

56. 6-methyl-3-oxo-heptanoyl-ACPNADP+ oxidoreductase (3OAR6M7), EC 1.1.1.100
   6-methyl-3-oxo-heptanoyl-ACP + proton + Nicotinamide adenine dinucleotide phosphate - reduced ⇌ 6-methyl-3-hydroxy-heptanoyl-ACP + Nicotinamide adenine dinucleotide phosphate  (cytosol)
   Genes: SAG0012_RS0107020 or SAG0012_RS0100745

57. 6-methyl-heptanoyl-ACPmalonyl-[acyl-carrier-protein] C-acyltransferase (decarboxylating) (3OAS6M7), EC 2.3.1.41
   6-methyl-heptanoyl-ACP + proton + Malonyl-[acyl-carrier protein] → 8-methyl-3-oxo-nonanoyl-ACP + acyl carrier protein + Carbon dioxide  (cytosol)
   Genes: SAG0012_RS0100725 and (SAG0012_RS0100750 or SAG0012_RS0107055)

58. 8-methyl-3-oxo-nonanoyl-ACPNADP+ oxidoreductase (3OAR8M9), EC 1.1.1.100
   8-methyl-3-oxo-nonanoyl-ACP + proton + Nicotinamide adenine dinucleotide phosphate - reduced ⇌ 8-methyl-3-hydroxy-nonanoyl-ACP + Nicotinamide adenine dinucleotide phosphate  (cytosol)
   Genes: SAG0012_RS0100745 or SAG0012_RS0107020

59. 8-methyl-nonanoyl-ACPmalonyl-[acyl-carrier-protein] C-acyltransferase (decarboxylating) (3OAS8M9), EC 2.3.1.41
   8-methyl-nonanoyl-ACP + proton + Malonyl-[acyl-carrier protein] → 10-methyl-3-oxo-undecanoyl-ACP + acyl carrier protein + Carbon dioxide  (cytosol)
   Genes: SAG0012_RS0100725 and (SAG0012_RS0107055 or SAG0012_RS0100750)

60. 10-methyl-3-oxo-undecanoyl-ACPNADP+ oxidoreductase (3OAR10M11), EC 1.1.1.100
   10-methyl-3-oxo-undecanoyl-ACP + proton + Nicotinamide adenine dinucleotide phosphate - reduced ⇌ 10-methyl-3-hydroxy-undecanoyl-ACP + Nicotinamide adenine dinucleotide phosphate  (cytosol)
   Genes: SAG0012_RS0100745 or SAG0012_RS0107020

61. 3-hydroxyacyl-CoA dehydratase (3-hydroxyisobutyryl-CoA) (ECOAH12), EC 4.2.1.17
   2-Methylprop-2-enoyl-CoA + Water → (S)-3-Hydroxyisobutyryl-CoA  (cytosol)
   Genes: WP_000667361.1

62. 2-Methylprop-2-enoyl-CoA (2-Methylbut-2-enoyl-CoA) (ECOAH9), EC 4.2.1.17
   2-methylcrotonoyl-CoA(4-) + Water ⇌ (2S,3S)-3-hydroxy-2-methylbutanoyl-CoA(4-)  (cytosol)
   Genes: WP_000667361.1

63. 3-hydroxyacyl-CoA dehydrogenase (2-Methylacetoacetyl-CoA) (HACD9), EC 1.1.1.35
   (2S,3S)-3-hydroxy-2-methylbutanoyl-CoA(4-) + Nicotinamide adenine dinucleotide ⇌ 2-methylacetoacetyl-CoA(4-) + proton + Nicotinamide adenine dinucleotide - reduced  (cytosol)
   Genes: (unknown gene and SAG0012_RS0108580) or SAG0012_RS0108580

64. Fatty-Acid- Coenzyme A Ligase (Tetradecanoate) (FACOAL140i), EC 6.2.1.3
   ATP + Coenzyme A + tetradecanoate (n-C14:0) → AMP + Diphosphate + Tetradecanoyl-CoA (n-C14:0CoA)  (cytosol)
   Genes: SAG0012_RS0105120 or WP_000894041.1

65. C160 Fatty Acid Activation (FACOAL160i), EC 6.2.1.3
   ATP + Coenzyme A + Hexadecanoate (n-C16:0) → AMP + Palmitoyl-CoA (n-C16:0CoA) + Diphosphate  (cytosol)
   Genes: SAG0012_RS0105120 or WP_000894041.1

66. Fatty-Acid- Coenzyme A Ligase (Hexadecenoate) (FACOAL161)
   ATP + Coenzyme A + Hexadecenoate (n-C16:1) ⇌ AMP + Hexadecenoyl-CoA (n-C16:1CoA) + Diphosphate  (cytosol)
   Genes: SAG0012_RS0105120 or WP_000894041.1

67. C180 Fatty Acid Activation (FACOAL180i), EC 6.2.1.3
   ATP + Coenzyme A + octadecanoate (n-C18:0) → AMP + Diphosphate + Stearoyl-CoA (n-C18:0CoA)  (cytosol)
   Genes: SAG0012_RS0105120 or WP_000894041.1

68. C181 Fatty Acid Activation (FACOAL181i), EC 6.2.1.3
   ATP + Coenzyme A + octadecenoate (n-C18:1) → AMP + Octadecenoyl-CoA (n-C18:1CoA) + Diphosphate  (cytosol)
   Genes: SAG0012_RS0105120 or WP_000894041.1

69. fatty-acid--CoA ligase (ANTEISO15) (FACOALAI15), EC 6.2.1.3
   ATP + Coenzyme A + Fatty acid (Anteiso-C15:0) ⇌ fa4coa,Anteiso-C15:0 CoA Anteisopentadecanoyl-CoA + AMP + Diphosphate  (cytosol)
   Genes: WP_000894041.1 or SAG0012_RS0105120

70. fatty-acid--CoA ligase (ANTEISO17) (FACOALAI17), EC 6.2.1.3
   ATP + Coenzyme A + Fatty acid (Anteiso-C17:0) ⇌ fa12coa,Anteiso-C17:0 CoA Anteisoheptadecanoyl-CoA + AMP + Diphosphate  (cytosol)
   Genes: SAG0012_RS0105120 or WP_000894041.1

71. fatty-acid--CoA ligase (ISO14) (FACOALI14), EC 6.2.1.3
   ATP + Coenzyme A + Fatty acid (Iso-C14:0) ⇌ AMP + fa1coa,Iso-C14:0 CoA Isotetradecanoyl-CoA + Diphosphate  (cytosol)
   Genes: SAG0012_RS0105120 or WP_000894041.1

72. fatty-acid--CoA ligase (ISO15) (FACOALI15), EC 6.2.1.3
   ATP + Coenzyme A + Fatty acid (Iso-C15:0) ⇌ AMP + fa3coa,Iso-C15:0 CoA Isopentadecanoyl-CoA + Diphosphate  (cytosol)
   Genes: WP_000894041.1 or SAG0012_RS0105120

73. fatty-acid--CoA ligase (ISO16) (FACOALI16), EC 6.2.1.3
   ATP + Coenzyme A + Fatty acid (iso-C16:0) ⇌ AMP + fa6coa,Iso-C16:0 CoA Isohexadecanoyl-CoA + Diphosphate  (cytosol)
   Genes: SAG0012_RS0105120 or WP_000894041.1

74. fatty-acid--CoA ligase (ISO17) (FACOALI17), EC 6.2.1.3
   ATP + Coenzyme A + Fatty acid (Iso-C17:0) ⇌ AMP + fa11coa, Iso-C17:0 CoA Isoheptadecanoyl-CoA + Diphosphate  (cytosol)
   Genes: SAG0012_RS0105120 or WP_000894041.1

75. 3-hydroxyacyl-CoA dehydrogenase (acetoacetyl-CoA) (HACD1), EC 1.1.1.35
   Acetoacetyl-CoA + proton + Nicotinamide adenine dinucleotide - reduced ⇌ (S)-3-hydroxybutanoyl-CoA(4-) + Nicotinamide adenine dinucleotide  (cytosol)
   Genes: (SAG0012_RS0108580 and unknown gene) or SAG0012_RS0108580

76. 3-hydroxyacyl-CoA dehydratase (3-hydroxybutanoyl-CoA) (ECOAH1), EC 4.2.1.17
   (S)-3-hydroxybutanoyl-CoA(4-) ⇌ crotonoyl-CoA(4-) + Water  (cytosol)
   Genes: WP_000667361.1

77. 3-hydroxyacyl-CoA dehydrogenase (3-oxohexanoyl-CoA) (HACD2), EC 1.1.1.35
   3-Oxohexanoyl-CoA + proton + Nicotinamide adenine dinucleotide - reduced ⇌ (S)-3-Hydroxyhexanoyl-CoA + Nicotinamide adenine dinucleotide  (cytosol)
   Genes: (SAG0012_RS0108580 and unknown gene) or SAG0012_RS0108580

78. 3-hydroxyacyl-CoA dehydrogenase (3-oxooctanoyl-CoA) (HACD3), EC 1.1.1.35
   3-Oxooctanoyl-CoA + proton + Nicotinamide adenine dinucleotide - reduced ⇌ (S)-3-Hydroxyoctanoyl-CoA + Nicotinamide adenine dinucleotide  (cytosol)
   Genes: (SAG0012_RS0108580 and unknown gene) or SAG0012_RS0108580

79. 3-hydroxyacyl-CoA dehydratase (3-hydroxyoctanoyl-CoA) (ECOAH3), EC 4.2.1.17
   (S)-3-Hydroxyoctanoyl-CoA ⇌ Water + trans-Oct-2-enoyl-CoA  (cytosol)
   Genes: WP_000667361.1

80. 3-hydroxyacyl-CoA dehydrogenase (3-oxodecanoyl-CoA) (HACD4), EC 1.1.1.35
   3-Oxodecanoyl-CoA + proton + Nicotinamide adenine dinucleotide - reduced ⇌ (S)-3-Hydroxydecanoyl-CoA + Nicotinamide adenine dinucleotide  (cytosol)
   Genes: (unknown gene and SAG0012_RS0108580) or SAG0012_RS0108580

81. 3-hydroxyacyl-CoA dehydratase (3-hydroxydecanoyl-CoA) (ECOAH4), EC 4.2.1.17
   (S)-3-Hydroxydecanoyl-CoA ⇌ trans-Dec-2-enoyl-CoA + Water  (cytosol)
   Genes: WP_000667361.1

82. 3-hydroxyacyl-CoA dehydrogenase (3-oxododecanoyl-CoA) (HACD5), EC 1.1.1.35
   3-Oxododecanoyl-CoA + proton + Nicotinamide adenine dinucleotide - reduced ⇌ (S)-3-Hydroxydodecanoyl-CoA + Nicotinamide adenine dinucleotide  (cytosol)
   Genes: (unknown gene and SAG0012_RS0108580) or SAG0012_RS0108580

83. 3-hydroxyacyl-CoA dehydratase (3-hydroxydodecanoyl-CoA) (ECOAH5), EC 4.2.1.17
   (S)-3-Hydroxydodecanoyl-CoA ⇌ trans-Dodec-2-enoyl-CoA + Water  (cytosol)
   Genes: WP_000667361.1

84. 3-hydroxyacyl-CoA dehydrogenase (3-oxotetradecanoyl-CoA) (HACD6), EC 1.1.1.35
   3-Oxotetradecanoyl-CoA + proton + Nicotinamide adenine dinucleotide - reduced ⇌ (S)-3-Hydroxytetradecanoyl-CoA + Nicotinamide adenine dinucleotide  (cytosol)
   Genes: (SAG0012_RS0108580 and unknown gene) or SAG0012_RS0108580

85. 3-hydroxyacyl-CoA dehydratase (3-hydroxytetradecanoyl-CoA) (ECOAH6), EC 4.2.1.17
   (S)-3-Hydroxytetradecanoyl-CoA ⇌ Water + trans-Tetradec-2-enoyl-CoA  (cytosol)
   Genes: WP_000667361.1

86. 3-hydroxyacyl-CoA dehydrogenase (3-oxohexadecanoyl-CoA) (HACD7), EC 1.1.1.35
   3-oxopalmitoyl-CoA(4-) + proton + Nicotinamide adenine dinucleotide - reduced ⇌ (S)-3-Hydroxyhexadecanoyl-CoA + Nicotinamide adenine dinucleotide  (cytosol)
   Genes: (unknown gene and SAG0012_RS0108580) or SAG0012_RS0108580

87. 3-hydroxyacyl-CoA dehydratase (3-hydroxyhexadecanoyl-CoA) (ECOAH7), EC 4.2.1.17
   (S)-3-Hydroxyhexadecanoyl-CoA ⇌ Water + trans-Hexadec-2-enoyl-CoA  (cytosol)
   Genes: WP_000667361.1

88. 3-hydroxyadipyl-CoA dehydrogenase (NADH) (HADPCOADH3), EC 1.1.1.35
   (3S)-3-Hydroxyadipyl-CoA + Nicotinamide adenine dinucleotide → proton + Nicotinamide adenine dinucleotide - reduced + 3-Oxoadipyl-CoA  (cytosol)
   Genes: (unknown gene and SAG0012_RS0108580) or SAG0012_RS0108580

89. beta-ketoacyl-ACP synthase (KAS14), EC 2.3.1.41
   Acetyl-ACP + proton + Malonyl-[acyl-carrier protein] → acyl carrier protein + Acetoacetyl-ACP + Carbon dioxide  (cytosol)
   Genes: SAG0012_RS0100725 and (SAG0012_RS0107055 or SAG0012_RS0100750)

90. 3-oxoacyl-[acyl-carrier-protein] reductase (n-C4:0) (3OAR40), EC 1.1.1.100
   Acetoacetyl-ACP + proton + Nicotinamide adenine dinucleotide phosphate - reduced ⇌ (3R)-3-Hydroxyacyl-[acyl-carrier protein] + Nicotinamide adenine dinucleotide phosphate  (cytosol)
   Genes: SAG0012_RS0107020 or SAG0012_RS0100745

91. 3-hydroxyacyl-[acyl-carrier-protein] dehydratase (n-C4:0) (3HAD40), EC 4.2.1.59
   (3R)-3-Hydroxyacyl-[acyl-carrier protein] → But-2-enoyl-[acyl-carrier protein] + Water  (cytosol)

92. enoyl-[acyl-carrier-protein] reductase (NADH) (n-C4:0) (EAR40x), EC 1.3.1.9
   But-2-enoyl-[acyl-carrier protein] + proton + Nicotinamide adenine dinucleotide - reduced → Butyryl-ACP (n-C4:0ACP) + Nicotinamide adenine dinucleotide  (cytosol)

93. 3-oxoacyl-[acyl-carrier-protein] synthase (n-C6:0) (3OAS60), EC 2.3.1.41
   Butyryl-ACP (n-C4:0ACP) + proton + Malonyl-[acyl-carrier protein] → 3-Oxohexanoyl-[acyl-carrier protein] + acyl carrier protein + Carbon dioxide  (cytosol)
   Genes: (SAG0012_RS0100750 or SAG0012_RS0107055) and SAG0012_RS0100725

94. 3-oxoacyl-[acyl-carrier-protein] reductase (n-C6:0) (3OAR60), EC 1.1.1.100
   3-Oxohexanoyl-[acyl-carrier protein] + proton + Nicotinamide adenine dinucleotide phosphate - reduced ⇌ (R)-3-Hydroxyhexanoyl-[acyl-carrier protein] + Nicotinamide adenine dinucleotide phosphate  (cytosol)
   Genes: SAG0012_RS0107020 or SAG0012_RS0100745

95. 3-hydroxyacyl-[acyl-carrier-protein] dehydratase (n-C6:0) (3HAD60), EC 4.2.1.59
   (R)-3-Hydroxyhexanoyl-[acyl-carrier protein] → Water + trans-Hex-2-enoyl-[acyl-carrier protein]  (cytosol)

96. enoyl-[acyl-carrier-protein] reductase (NADH) (n-C6:0) (EAR60x), EC 1.3.1.9
   proton + Nicotinamide adenine dinucleotide - reduced + trans-Hex-2-enoyl-[acyl-carrier protein] → Hexanoyl-ACP (n-C6:0ACP) + Nicotinamide adenine dinucleotide  (cytosol)

97. 3-oxoacyl-[acyl-carrier-protein] synthase (n-C8:0) (3OAS80), EC 2.3.1.41
   proton + Hexanoyl-ACP (n-C6:0ACP) + Malonyl-[acyl-carrier protein] → 3-Oxooctanoyl-[acyl-carrier protein] + acyl carrier protein + Carbon dioxide  (cytosol)
   Genes: (SAG0012_RS0100750 or SAG0012_RS0107055) and SAG0012_RS0100725

98. 3-oxoacyl-[acyl-carrier-protein] reductase (n-C8:0) (3OAR80), EC 1.1.1.100
   3-Oxooctanoyl-[acyl-carrier protein] + proton + Nicotinamide adenine dinucleotide phosphate - reduced ⇌ (R)-3-Hydroxyoctanoyl-[acyl-carrier protein] + Nicotinamide adenine dinucleotide phosphate  (cytosol)
   Genes: SAG0012_RS0107020 or SAG0012_RS0100745

99. 3-hydroxyacyl-[acyl-carrier-protein] dehydratase (n-C8:0) (3HAD80), EC 4.2.1.59
   (R)-3-Hydroxyoctanoyl-[acyl-carrier protein] → Water + trans-Oct-2-enoyl-[acyl-carrier protein]  (cytosol)

100. enoyl-[acyl-carrier-protein] reductase (NADH) (n-C8:0) (EAR80x), EC 1.3.1.9
   proton + Nicotinamide adenine dinucleotide - reduced + trans-Oct-2-enoyl-[acyl-carrier protein] → Nicotinamide adenine dinucleotide + Octanoyl-ACP (n-C8:0ACP)  (cytosol)

101. 3-oxoacyl-[acyl-carrier-protein] synthase (n-C10:0) (3OAS100), EC 2.3.1.41
   proton + Malonyl-[acyl-carrier protein] + Octanoyl-ACP (n-C8:0ACP) → 3-Oxodecanoyl-[acyl-carrier protein] + acyl carrier protein + Carbon dioxide  (cytosol)
   Genes: (SAG0012_RS0100750 or SAG0012_RS0107055) and SAG0012_RS0100725

102. 3-oxoacyl-[acyl-carrier-protein] reductase (n-C10:0) (3OAR100), EC 1.1.1.100
   3-Oxodecanoyl-[acyl-carrier protein] + proton + Nicotinamide adenine dinucleotide phosphate - reduced ⇌ (R)-3-Hydroxydecanoyl-[acyl-carrier protein] + Nicotinamide adenine dinucleotide phosphate  (cytosol)
   Genes: SAG0012_RS0100745 or SAG0012_RS0107020

103. 3-hydroxyacyl-[acyl-carrier-protein] dehydratase (n-C10:0) (3HAD100), EC 4.2.1.59
   (R)-3-Hydroxydecanoyl-[acyl-carrier protein] → Water + trans-Dec-2-enoyl-[acyl-carrier protein]  (cytosol)

104. enoyl-[acyl-carrier-protein] reductase (NADH) (n-C10:0) (EAR100x), EC 1.3.1.9
   proton + Nicotinamide adenine dinucleotide - reduced + trans-Dec-2-enoyl-[acyl-carrier protein] → Decanoyl-ACP (n-C10:0ACP) + Nicotinamide adenine dinucleotide  (cytosol)

105. 3-oxoacyl-[acyl-carrier-protein] synthase (n-C12:0) (3OAS120), EC 2.3.1.41
   Decanoyl-ACP (n-C10:0ACP) + proton + Malonyl-[acyl-carrier protein] → 3-Oxododecanoyl-[acyl-carrier protein] + acyl carrier protein + Carbon dioxide  (cytosol)
   Genes: SAG0012_RS0100725 and (SAG0012_RS0107055 or SAG0012_RS0100750)

106. 3-oxoacyl-[acyl-carrier-protein] reductase (n-C12:0) (3OAR120), EC 1.1.1.100
   3-Oxododecanoyl-[acyl-carrier protein] + proton + Nicotinamide adenine dinucleotide phosphate - reduced ⇌ (R)-3-Hydroxydodecanoyl-[acyl-carrier protein] + Nicotinamide adenine dinucleotide phosphate  (cytosol)
   Genes: SAG0012_RS0107020 or SAG0012_RS0100745

107. 3-hydroxyacyl-[acyl-carrier-protein] dehydratase (n-C12:0) (3HAD120), EC 4.2.1.59
   (R)-3-Hydroxydodecanoyl-[acyl-carrier protein] → Water + trans-Dodec-2-enoyl-[acyl-carrier protein]  (cytosol)

108. enoyl-[acyl-carrier-protein] reductase (NADH) (n-C12:0) (EAR120x), EC 1.3.1.9
   proton + Nicotinamide adenine dinucleotide - reduced + trans-Dodec-2-enoyl-[acyl-carrier protein] → Dodecanoyl-ACP (n-C12:0ACP) + Nicotinamide adenine dinucleotide  (cytosol)

109. 3-oxoacyl-[acyl-carrier-protein] synthase (n-C14:0) (3OAS140), EC 2.3.1.41
   Dodecanoyl-ACP (n-C12:0ACP) + proton + Malonyl-[acyl-carrier protein] → 3-Oxotetradecanoyl-[acyl-carrier protein] + acyl carrier protein + Carbon dioxide  (cytosol)
   Genes: (SAG0012_RS0100750 or SAG0012_RS0107055) and SAG0012_RS0100725

110. 3-oxoacyl-[acyl-carrier-protein] reductase (n-C14:0) (3OAR140), EC 1.1.1.100
   3-Oxotetradecanoyl-[acyl-carrier protein] + proton + Nicotinamide adenine dinucleotide phosphate - reduced ⇌ (R)-3-Hydroxytetradecanoyl-[acyl-carrier protein] + Nicotinamide adenine dinucleotide phosphate  (cytosol)
   Genes: SAG0012_RS0100745 or SAG0012_RS0107020

111. 3-hydroxyacyl-[acyl-carrier-protein] dehydratase (n-C14:0) (3HAD140), EC 4.2.1.59
   (R)-3-Hydroxytetradecanoyl-[acyl-carrier protein] → Water + trans-Tetradec-2-enoyl-[acyl-carrier protein]  (cytosol)

112. enoyl-[acyl-carrier-protein] reductase (NADH) (n-C14:0) (EAR140x), EC 1.3.1.9
   proton + Nicotinamide adenine dinucleotide - reduced + trans-Tetradec-2-enoyl-[acyl-carrier protein] → Myristoyl-ACP (n-C14:0ACP) + Nicotinamide adenine dinucleotide  (cytosol)

113. 3-oxoacyl-[acyl-carrier-protein] synthase (n-C16:0) (3OAS160), EC 2.3.1.41
   proton + Malonyl-[acyl-carrier protein] + Myristoyl-ACP (n-C14:0ACP) → 3-Oxohexadecanoyl-[acyl-carrier protein] + acyl carrier protein + Carbon dioxide  (cytosol)
   Genes: (SAG0012_RS0100750 or SAG0012_RS0107055) and SAG0012_RS0100725

114. 3-oxoacyl-[acyl-carrier-protein] reductase (n-C16:0) (3OAR160), EC 1.1.1.100
   3-Oxohexadecanoyl-[acyl-carrier protein] + proton + Nicotinamide adenine dinucleotide phosphate - reduced ⇌ R-3-hydroxypalmitoyl-[acyl-carrier protein] + Nicotinamide adenine dinucleotide phosphate  (cytosol)
   Genes: SAG0012_RS0107020 or SAG0012_RS0100745

115. 3-hydroxyacyl-[acyl-carrier-protein] dehydratase (n-C16:0) (3HAD160), EC 4.2.1.59
   R-3-hydroxypalmitoyl-[acyl-carrier protein] → Water + trans-Hexadec-2-enoyl-[acyl-carrier protein]  (cytosol)

116. enoyl-[acyl-carrier-protein] reductase (NADH) (n-C16:0) (EAR160x), EC 1.3.1.9
   proton + Nicotinamide adenine dinucleotide - reduced + trans-Hexadec-2-enoyl-[acyl-carrier protein] → Nicotinamide adenine dinucleotide + Palmitoyl-ACP (n-C16:0ACP)  (cytosol)

117. 3-oxoacyl-[acyl-carrier-protein] synthase (n-C18:0) (3OAS180), EC 2.3.1.41
   proton + Malonyl-[acyl-carrier protein] + Palmitoyl-ACP (n-C16:0ACP) → 3-Oxooctadecanoyl-[acyl-carrier protein] + acyl carrier protein + Carbon dioxide  (cytosol)
   Genes: SAG0012_RS0100725 and (SAG0012_RS0107055 or SAG0012_RS0100750)

118. 3-oxoacyl-[acyl-carrier-protein] reductase (n-C18:0) (3OAR180), EC 1.1.1.100
   3-Oxooctadecanoyl-[acyl-carrier protein] + proton + Nicotinamide adenine dinucleotide phosphate - reduced ⇌ (R)-3-Hydroxyoctadecanoyl-[acyl-carrier protein] + Nicotinamide adenine dinucleotide phosphate  (cytosol)
   Genes: SAG0012_RS0107020 or SAG0012_RS0100745

119. 3-hydroxyacyl-[acyl-carrier-protein] dehydratase (n-C18:0) (3HAD180), EC 4.2.1.59
   (R)-3-Hydroxyoctadecanoyl-[acyl-carrier protein] → Water + trans-octadec-2-enoyl-[acyl-carrier protein]  (cytosol)

120. enoyl-[acyl-carrier-protein] reductase (NADH) (n-C18:0) (EAR180x), EC 1.3.1.9
   proton + Nicotinamide adenine dinucleotide - reduced + trans-octadec-2-enoyl-[acyl-carrier protein] → Nicotinamide adenine dinucleotide + Octadecanoyl-ACP (n-C18:0ACP)  (cytosol)

Genes: SAG0012_RS0100745, SAG0012_RS0107020, SAG0012_RS0100750, SAG0012_RS0107055, SAG0012_RS0100725, WP_000667361.1, SAG0012_RS0105120, WP_000894041.1, SAG0012_RS0108580